UDP-N-acetylmuramoyl-pentapeptide biosynthesis III (meso-diaminopimelate containing) in Bifidobacterium pseudocatenulatum DSM 20438 = JCM 1200 = LMG 10505
Subsystem of Generated by homology with MetaCyc database (JunGeng/Microbiota-D3), a genome-scale metabolic model of Bifidobacterium pseudocatenulatum DSM 20438 = JCM 1200 = LMG 10505. It holds 6 reactions and 6 genes.

reaction | equation | compartment | EC | gene rule | PMID
DALADALALIG-RXN: D-alanine-D-alanine ligase;D-alaninemdashD-alanine ligase;D-alanine--D-alanine ligase;D-alanine:D-alanine ligase | ATP + 2 D-alanine → ADP + D-alanyl-D-alanine + H+ + phosphate | system | 6.3.2.4 | BBPC_RS00975 [WP_033524193.1] | -
UDP-NACMURALGLDAPAALIG-RXN: D-alanyl-D-alanine-adding enzyme;UDP-N-acetylmuramoyl-tripeptide--D-alanyl-D-alanine ligase | ATP + D-alanyl-D-alanine + UDP-N-acetyl-alpha-D-muramoyl-L-alanyl-gamma-D-glutamyl-meso-2,6-diaminopimelate → ADP + UDP-N-acetyl-alpha-D-muramoyl-L-alanyl-gamma-D-glutamyl-meso-2,6-diaminopimeloyl-D-alanyl-D-alanine + H+ + phosphate | system | 6.3.2.10 | BBPC_RS06400 [WP_004220625.1] | -
UDPNACETYLGLUCOSAMENOLPYRTRANS-RXN: UDP-N-acetylglucosamine 1-carboxyvinyltransferase;UDP-N-acetylglucosamine enolpyruvyl transferase | phosphoenolpyruvate + UDP-N-acetyl-alpha-D-glucosamine → phosphate + UDP-N-acetyl-alpha-D-glucosamine-enolpyruvate | system | 2.5.1.7 | murA [WP_004220229.1] | -
UDPNACETYLMURAMATEDEHYDROG-RXN: UDP-N-acetylenolpyruvylglucosamine reductase;UDP-N-acetylenolpyruvoylglucosamine reductase | NADPH + H+ + UDP-N-acetyl-alpha-D-glucosamine-enolpyruvate → NADP+ + UDP-N-acetyl-alpha-D-muramate | system | 1.3.1.98 | BBPC_RS01550 [WP_004220053.1] | -
UDP-NACMUR-ALA-LIG-RXN: UDP-N-acetylmuramatemdashL-alanine ligase;UDP-N-acetylmuramate--L-alanine ligase;UDP-N-acetylmuramoyl--L-alanine ligase | ATP + L-alanine + UDP-N-acetyl-alpha-D-muramate → ADP + UDP-N-acetyl-alpha-D-muramoyl-L-alanine + H+ + phosphate | system | 6.3.2.8 | murC [WP_004220617.1] | -
UDP-NACMURALGLDAPLIG-RXN: UDP-N-acetylmuramoyl-L-alanyl-D-glutamatemdash2,6-diaminopimelate ligase;UDP-N-acetylmuramoyl-L-alanyl-D-glutamate--2,6-diaminopimelate ligase | ATP + meso-diaminopimelate + UDP-N-acetyl-alpha-D-muramoyl-L-alanyl-D-glutamate → ADP + H+ + phosphate + UDP-N-acetyl-alpha-D-muramoyl-L-alanyl-gamma-D-glutamyl-meso-2,6-diaminopimelate | system | 6.3.2.13 | BBPC_RS06305 [WP_033524069.1] | -